# Biosynthesis of nucleotide sugars - Rhizobium sp. 11515TR
KEGG pathway rhr01250
Organism: Rhizobium sp. 11515TR (Prokaryotes > Bacteria > Alphaproteobacteria > Rhizobium)
Genes are placed on KEGG's reference pathway by orthology. The organism may not use every step.
Class: Pathway map

[UDP-MurNAc biosynthesis, Fru-6P => UDP-MurNAc (module M00995, complete in this genome)]
Step 1: D-Fructose 6-phosphate => D-Glucosamine 6-phosphate. L-Glutamine + D-Fructose 6-phosphate <=> L-Glutamate + D-Glucosamine 6-phosphate (R00768, EC 2.6.1.16). Catalysed by glutamine---fructose-6-phosphate transaminase (isomerizing): CKA34_01155, glmS (CKA34_12300), CKA34_32895.
Step 2: D-Glucosamine 6-phosphate => alpha-D-Glucosamine 1-phosphate. alpha-D-Glucosamine 1-phosphate <=> D-Glucosamine 6-phosphate (R02060, EC 5.4.2.10). Catalysed by phosphoglucosamine mutase: CKA34_17410.
Step 3: alpha-D-Glucosamine 1-phosphate => N-Acetyl-alpha-D-glucosamine 1-phosphate. Acetyl-CoA + alpha-D-Glucosamine 1-phosphate <=> CoA + N-Acetyl-alpha-D-glucosamine 1-phosphate (R05332, EC 2.3.1.157). Catalysed by bifunctional UDP-N-acetylglucosamine pyrophosphorylase / glucosamine-1-phosphate N-acetyltransferase: glmU (CKA34_12295).
Step 4: N-Acetyl-alpha-D-glucosamine 1-phosphate => UDP-N-acetyl-alpha-D-glucosamine. UTP + N-Acetyl-alpha-D-glucosamine 1-phosphate <=> Diphosphate + UDP-N-acetyl-alpha-D-glucosamine (R00416, EC 2.7.7.23). Catalysed by bifunctional UDP-N-acetylglucosamine pyrophosphorylase / glucosamine-1-phosphate N-acetyltransferase: glmU.
Step 5: UDP-N-acetyl-alpha-D-glucosamine => UDP-N-acetyl-3-(1-carboxyvinyl)-D-glucosamine. Phosphoenolpyruvate + UDP-N-acetyl-alpha-D-glucosamine <=> UDP-N-acetyl-3-(1-carboxyvinyl)-D-glucosamine + Orthophosphate (R00660, EC 2.5.1.7). Catalysed by UDP-N-acetylglucosamine 1-carboxyvinyltransferase: murA (CKA34_03690), murA (CKA34_18755), murA (CKA34_22355).
Step 6: UDP-N-acetyl-3-(1-carboxyvinyl)-D-glucosamine => UDP-N-acetylmuramate. UDP-N-acetylmuramate + NAD+ <=> UDP-N-acetyl-3-(1-carboxyvinyl)-D-glucosamine + NADH + H+ (R03191, EC 1.3.1.98). Catalysed by UDP-N-acetylmuramate dehydrogenase: CKA34_14750. Alternatively: UDP-N-acetylmuramate + NADP+ <=> UDP-N-acetyl-3-(1-carboxyvinyl)-D-glucosamine + NADPH + H+ (R03192, EC 1.3.1.98). Catalysed by UDP-N-acetylmuramate dehydrogenase: CKA34_14750.

[UDP-Glc biosynthesis, Glc => UDP-Glc (module M00549, complete in this genome)]
Step 1: alpha-D-Glucose => alpha-D-Glucose 6-phosphate. ATP + alpha-D-Glucose <=> ADP + alpha-D-Glucose 6-phosphate (R01786, EC 2.7.1.2). Catalysed by glucokinase: CKA34_04085; glucokinase: CKA34_26325. Alternatively: Polyphosphate + alpha-D-Glucose <=> Polyphosphate + alpha-D-Glucose 6-phosphate (R02189, EC 2.7.1.63). Catalysed by polyphosphate glucokinase: CKA34_32015.
Step 2: alpha-D-Glucose 6-phosphate => D-Glucose 1-phosphate. D-Glucose 1-phosphate <=> alpha-D-Glucose 6-phosphate (R00959, EC 5.4.2.2). Catalysed by phosphoglucomutase: CKA34_18140.
Step 3: D-Glucose 1-phosphate => UDP-glucose. UTP + D-Glucose 1-phosphate <=> Diphosphate + UDP-glucose (R00289, EC 2.7.7.9). Catalysed by UTP--glucose-1-phosphate uridylyltransferase: galU (CKA34_17975), galU (CKA34_23670).

[dTDP-L-Rha biosynthesis, Glc-1P => dTDP-L-Rha (module M00793, complete in this genome)]
Step 1: D-Glucose 1-phosphate => dTDP-glucose. dTTP + D-Glucose 1-phosphate <=> Diphosphate + dTDP-glucose (R02328, EC 2.7.7.24). Catalysed by glucose-1-phosphate thymidylyltransferase: rfbA (CKA34_02375).
Step 2: dTDP-glucose => dTDP-4-oxo-6-deoxy-D-glucose. dTDP-glucose <=> dTDP-4-oxo-6-deoxy-D-glucose + H2O (R06513, EC 4.2.1.46). Catalysed by dTDP-glucose 4,6-dehydratase: rfbB (CKA34_02385).
Step 3: dTDP-4-oxo-6-deoxy-D-glucose <=> dTDP-4-dehydro-beta-L-rhamnose (R06514, EC 5.1.3.13). Catalysed by dTDP-4-dehydrorhamnose 3,5-epimerase: rfbC (CKA34_02370).
Step 4: dTDP-4-dehydro-beta-L-rhamnose => dTDP-L-rhamnose. dTDP-L-rhamnose + NADP+ <=> dTDP-4-dehydro-beta-L-rhamnose + NADPH + H+ (R02777, EC 1.1.1.133). Catalysed by dTDP-4-dehydrorhamnose reductase: rfbD (CKA34_02380).

[UDP-Xyl/L-Ara biosynthesis, UDP-Glc => UDP-Xyl => UDP-L-Ala (module M00997, complete in this genome)]
Step 1: UDP-glucose => UDP-glucuronate. UDP-glucose + H2O + 2 NAD+ <=> UDP-glucuronate + 2 NADH + 2 H+ (R00286, EC 1.1.1.22). Catalysed by UDPglucose 6-dehydrogenase: CKA34_16910, CKA34_30920.
Step 2: UDP-glucuronate => UDP-D-xylose. UDP-glucuronate <=> UDP-D-xylose + CO2 (R01384, EC 4.1.1.35). Catalysed by UDP-glucuronate decarboxylase: CKA34_26825, CKA34_30355, CKA34_30905.
Step 3: UDP-D-xylose <=> UDP-L-arabinose. UDP-L-arabinose <=> UDP-D-xylose (R01473, EC 5.1.3.5). Catalysed by UDP-arabinose 4-epimerase: galE (CKA34_30360), galE (CKA34_30910).

[UDP-QuiNAc biosynthesis, UDP-GlcNAc => UDP-QuiNAc (module M01009, complete in this genome)]
Step 1: UDP-N-acetyl-alpha-D-glucosamine => UDP-2-acetamido-4-dehydro-2,6-dideoxyglucose. UDP-N-acetyl-alpha-D-glucosamine <=> UDP-2-acetamido-4-dehydro-2,6-dideoxyglucose + H2O (R10266, EC 4.2.1.135). Catalysed by UDP-N-acetylglucosamine 4,6-dehydratase: CKA34_04495.
Step 2: UDP-2-acetamido-4-dehydro-2,6-dideoxyglucose => UDP-2-acetamido-2,6-dideoxy-alpha-D-glucose. UDP-2-acetamido-4-dehydro-2,6-dideoxyglucose + NADPH + H+ <=> UDP-2-acetamido-2,6-dideoxy-alpha-D-glucose + NADP+ (R12556, EC 1.1.1.426). Catalysed by UDP-N-acetyl-alpha-D-quinovosamine dehydrogenase: CKA34_01515. Alternatively: UDP-2-acetamido-4-dehydro-2,6-dideoxyglucose + NADH + H+ <=> UDP-2-acetamido-2,6-dideoxy-alpha-D-glucose + NAD+ (R12760, EC 1.1.1.426). Catalysed by UDP-N-acetyl-alpha-D-quinovosamine dehydrogenase: CKA34_01515.

[UDP-Galf biosynthesis, UDP-Glc => UDP-Galf (module M01004, complete in this genome)]
Step 1: UDP-glucose <=> UDP-alpha-D-galactose (R00291, EC 5.1.3.2). Catalysed by UDP-glucose 4-epimerase: galE (CKA34_01460), galE (CKA34_02565), galE (CKA34_06175).
Step 2: UDP-alpha-D-galactose <=> UDP-alpha-D-galactofuranose (R00505, EC 5.4.99.9). Catalysed by UDP-galactopyranose mutase: glf (CKA34_14075).

[CMP-KDO biosynthesis, ribulose-5P => CMP-KDO (module M00063, partly present)]
Step 1: D-Ribulose 5-phosphate => D-Arabinose 5-phosphate. D-Arabinose 5-phosphate <=> D-Ribulose 5-phosphate (R01530, EC 5.3.1.13). Catalysed by arabinose-5-phosphate isomerase: CKA34_17965.
Step 2: D-Arabinose 5-phosphate => 3-Deoxy-D-manno-octulosonate 8-phosphate. 3-Deoxy-D-manno-octulosonate 8-phosphate + Orthophosphate <=> Phosphoenolpyruvate + D-Arabinose 5-phosphate + H2O (R03254, EC 2.5.1.55). Catalysed by 2-dehydro-3-deoxyphosphooctonate aldolase (KDO 8-P synthase): CKA34_12025.
Step 3: 3-Deoxy-D-manno-octulosonate 8-phosphate => 3-Deoxy-D-manno-octulosonate. Reaction R03350. No gene is listed for this step.
Step 4: 3-Deoxy-D-manno-octulosonate => CMP-3-deoxy-D-manno-octulosonate. CTP + 3-Deoxy-D-manno-octulosonate <=> Diphosphate + CMP-3-deoxy-D-manno-octulosonate (R03351, EC 2.7.7.38). Catalysed by 3-deoxy-manno-octulosonate cytidylyltransferase (CMP-KDO synthetase): CKA34_03650.

[UDP-MurNAc biosynthesis, anhMurNAc => UDP-MurNAc (module M00996, partly present)]
Step 1: 1,6-Anhydro-N-acetyl-beta-muramate => N-Acetylmuramic acid 6-phosphate. ATP + 1,6-Anhydro-N-acetyl-beta-muramate + H2O <=> ADP + N-Acetylmuramic acid 6-phosphate (R12755, EC 2.7.1.170). Catalysed by anhydro-N-acetylmuramic acid kinase: CKA34_22305.
Step 2: N-Acetylmuramic acid 6-phosphate => N-Acetylmuramate. Reaction R11785. No gene is listed for this step.
Step 3: N-Acetylmuramate => N-Acetylmuramic acid alpha-1-phosphate. N-Acetylmuramate + ATP <=> N-Acetylmuramic acid alpha-1-phosphate + ADP (R11024, EC 2.7.1.221). Catalysed by N-acetylmuramate 1-kinase: CKA34_03000.
Step 4: N-Acetylmuramic acid alpha-1-phosphate => UDP-N-acetylmuramate. N-Acetylmuramic acid alpha-1-phosphate + UTP <=> UDP-N-acetylmuramate + Diphosphate (R11025, EC 2.7.7.99). Catalysed by N-acetyl-alpha-D-muramate 1-phosphate uridylyltransferase: CKA34_02995.

[UDP-GalNAcA biosynthesis, UDP-GlcNAc => UDP-GalNAcA (module M01036, partly present)]
Step 1: UDP-N-acetyl-alpha-D-glucosamine => UDP-N-acetyl-2-amino-2-deoxy-D-glucuronate. UDP-N-acetyl-alpha-D-glucosamine + 2 NAD+ + H2O <=> UDP-N-acetyl-2-amino-2-deoxy-D-glucuronate + 2 NADH + 2 H+ (R00421, EC 1.1.1.136). Catalysed by UDP-N-acetyl-D-glucosamine/UDP-N-acetyl-D-galactosamine dehydrogenase: CKA34_01510.
Step 2: UDP-N-acetyl-2-amino-2-deoxy-D-glucuronate <=> UDP-N-acetyl-D-galactosaminuronic acid. Reaction R08706. No gene is listed for this step.
Step 3: From the substrate of step 1: UDP-N-acetyl-alpha-D-glucosamine <=> UDP-N-acetyl-D-galactosamine. Reaction R00418. No gene is listed for this step.
Step 4: UDP-N-acetyl-D-galactosamine => UDP-N-acetyl-D-galactosaminuronic acid. UDP-N-acetyl-D-galactosamine + 2 NAD+ + H2O <=> UDP-N-acetyl-D-galactosaminuronic acid + 2 NADH + 2 H+ (R06894, EC 1.1.1.-). Catalysed by UDP-N-acetyl-D-glucosamine/UDP-N-acetyl-D-galactosamine dehydrogenase: CKA34_01510.

[GDP-Man biosynthesis, Man => GDP-Man (module M01015, partly present)]
Step 1: D-Mannose => D-Mannose 6-phosphate. Reaction R01326. No gene is listed for this step.
Step 2: D-Mannose 6-phosphate <=> D-Mannose 1-phosphate (R01818, EC 5.4.2.8). Catalysed by phosphomannomutase: CKA34_04575.
Step 3: D-Mannose 1-phosphate => GDP-mannose. GTP + D-Mannose 1-phosphate <=> Diphosphate + GDP-mannose (R00885, EC 2.7.7.13). Catalysed by mannose-1-phosphate guanylyltransferase: CKA34_18095.

[Further reactions]
  CDP-3,6-dideoxy-D-glucose <=> CDP-3,6-dideoxy-D-mannose (R04266, EC 5.1.3.10). Catalysed by CDP-paratose 2-epimerase: CKA34_26800.
  UDP-glucuronate <=> UDP-D-galacturonate (R01385, EC 5.1.3.6). Catalysed by UDP-glucuronate 4-epimerase: CKA34_16915.
  UDP-N-acetyl-alpha-D-glucosamine <=> UDP-N-acetyl-D-mannosamine (R00420, EC 5.1.3.14). Catalysed by UDP-N-acetylglucosamine 2-epimerase (non-hydrolysing): CKA34_02330.
  D-Glucose 1-phosphate => ADP-glucose. ATP + D-Glucose 1-phosphate <=> Diphosphate + ADP-glucose (R00948, EC 2.7.7.27). Catalysed by glucose-1-phosphate adenylyltransferase: glgC (CKA34_18130).
  dTDP-6-deoxy-beta-L-talose <=> dTDP-L-rhamnose (R10279, EC 5.1.3.25). Catalysed by dTDP-L-rhamnose 4-epimerase: CKA34_26795.
  alpha-D-Glucose 6-phosphate <=> D-Fructose 6-phosphate (R13199, EC 5.3.1.9). Catalysed by glucose-6-phosphate isomerase: CKA34_05820.
  UDP-glucose => UDP-6-sulfoquinovose. UDP-glucose + Sulfite <=> UDP-6-sulfoquinovose + H2O (R05775, EC 3.13.1.1). Catalysed by UDP-sulfoquinovose synthase: CKA34_17465.
  UDP-L-arabinose <=> UDP-L-arabinofuranose (R09009, EC 5.4.99.9). Catalysed by UDP-galactopyranose mutase: glf.
  N-Acetyl-D-glucosamine => N-Acetyl-alpha-D-glucosamine 1-phosphate. N-Acetyl-D-glucosamine + ATP <=> N-Acetyl-alpha-D-glucosamine 1-phosphate + ADP (R08968, EC 2.7.1.162, 2.7.1.-). Catalysed by N-acetylmuramate 1-kinase: CKA34_03000.
  D-Fructose => D-Fructose 6-phosphate. ATP + D-Fructose <=> ADP + D-Fructose 6-phosphate (R00760, EC 2.7.1.4). Catalysed by fructokinase: CKA34_05815.

[Modules complete in this genome]
  UDP-Glc biosynthesis, Glc => UDP-Glc (M00549)
  dTDP-L-Rha biosynthesis, Glc-1P => dTDP-L-Rha (M00793)
  UDP-GlcNAc biosynthesis, prokaryotes, Fru-6P => UDP-GlcNAc (M00909)
  UDP-MurNAc biosynthesis, Fru-6P => UDP-MurNAc (M00995)
  UDP-Xyl/L-Ara biosynthesis, UDP-Glc => UDP-Xyl => UDP-L-Ala (M00997)
  UDP-GlcA/GalA biosynthesis, UDP-Glc => UDP-GlcA => UDP-GalA (M00999)
  UDP-QuiNAc biosynthesis, UDP-GlcNAc => UDP-QuiNAc (M01009)
  UDP-Galf biosynthesis, UDP-Glc => UDP-Galf (M01004)
